Lactobacillus kunkeei strain LAnu (Tjmoutinho/Lactobacillus): Geraniol degradation
Organism: Apilactobacillus kunkeei
3 reactions and 1 gene.
The model file names no subsystems; reactions are grouped by the subsystem or pathway that their identifiers have in BiGG, VMH, KEGG or MetaCyc, so a group may be only a fragment of its pathway.

- H2O + NAD + Geranial <=> NADH + 2 H+ + Geranic acid in the cytosol. rxn07875 (EC 1.2.1.-, 1.2.1.86), encoded by 148814_._15_._peg_._1107.
- H2O + NAD + (R)-(+)-Citronellal <=> NADH + 2 H+ + Citronellate in the cytosol. rxn07876 (EC 1.2.1.-), encoded by 148814_._15_._peg_._1107.
- H2O + NAD + (S)-(-)-Citronellal <=> NADH + 2 H+ + Citronellate in the cytosol. rxn07885 (EC 1.2.1.-), encoded by 148814_._15_._peg_._1107.